One subsystem of AGORA2 Haemophilus haemolyticus M21639, a genome-scale metabolic model of Haemophilus haemolyticus M21639, version 2.01: 27 reactions and 24 genes.
Reactions are grouped by the subsystem they have in other AGORA2 strains.

reaction | equation | compartment | EC | gene rule | PMID
4-amino-4-deoxychorismate synthase | chorismate + L-glutamine → 4-amino-4-deoxychorismate + L-glutamate | cytoplasm | 2.6.1.85 | 1028806.3.2368_22.peg or 1028806.3.2369_21.peg | -
4-aminobenzoate synthase | 4-amino-4-deoxychorismate → 4-Aminobenzoate + proton + Pyruvate | cytoplasm | 4.1.3.38 | 1028806.3.2367.peg | -
dihydropteroate synthase | 2-Amino-4-hydroxy-6-hydroxymethyl-7,8-dihydropteridine + 4-Aminobenzoate → Dihydropteroate + Water | cytoplasm | 2.5.1.15 | GGE_RS07365 or WP_005642052.1 or WP_005641777.1 | -
dihydrofolate synthase | ATP + Dihydropteroate + L-glutamate → ADP + 7,8-Dihydrofolate + proton + hydrogenphosphate | cytoplasm | 6.3.2.12 | 1028806.3.552_11_19.peg | -
dihydrofolate reductase | 7,8-Dihydrofolate + Nicotinamide adenine dinucleotide phosphate ⇌ Folate + Nicotinamide adenine dinucleotide phosphate - reduced | cytoplasm | 1.5.1.3 | GGE_RS09605 | -
Dihydrofolate Reductase | 7,8-Dihydrofolate + proton + Nicotinamide adenine dinucleotide phosphate - reduced ⇌ Nicotinamide adenine dinucleotide phosphate + 5,6,7,8-Tetrahydrofolate | cytoplasm | 1.5.1.3 | 1028806.3.1980_12.peg | -
5-Formyltetrahydrofolate:L-glutamate N-formiminotransferase | 5-formyltetrahydrofolate(2-) + L-glutamate ⇌ proton + N-Formyl-L-glutamate + 5,6,7,8-Tetrahydrofolate | cytoplasm | - | WP_005639428.1 or GGE_RS00280 | -
TetrahydrofolateL-glutamate gamma-ligase (ADP-forming) | ATP + L-glutamate + 5,6,7,8-Tetrahydrofolate → ADP + proton + hydrogenphosphate + Tetrahydrofolyl-[Glu](2) | cytoplasm | 6.3.2.17 | 1028806.3.552_11_19.peg | -
Formate-Tetrahydrofolate Ligase | ATP + Formate + 5,6,7,8-Tetrahydrofolate → 10-Formyltetrahydrofolate + ADP + hydrogenphosphate | cytoplasm | 6.3.2.17 | - | -
Folylpolyglutamate Synthetase (10Fthf) | 10-Formyltetrahydrofolate + ATP + 4 L-glutamate → 10-formyltetrahydrofolate-[Glu](5) + ADP + 3 Water + proton + hydrogenphosphate | cytoplasm | 6.3.2.17 | GGE_RS02680 and GGE_RS02680 | -
formyltetrahydrofolate deformylase | 10-Formyltetrahydrofolate + Water → Formate + proton + 5,6,7,8-Tetrahydrofolate | cytoplasm | 3.5.1.10 | WP_005641775.1 or GGE_RS06375 | -
Glutamate formiminotransferase (EC 2.1.2.5) @ Glutamate formyltransferase | 5-Formiminotetrahydrofolate + L-glutamate ⇌ N-Formimidoyl-L-glutamate + proton + 5,6,7,8-Tetrahydrofolate | cytoplasm | 2.1.2.5 | WP_005639428.1 or GGE_RS00280 | -
Glycine Cleavage System | Glycine + Nicotinamide adenine dinucleotide + 5,6,7,8-Tetrahydrofolate → Carbon dioxide + 5,10-Methylenetetrahydrofolate + Nicotinamide adenine dinucleotide - reduced + Ammonium | cytoplasm | 2.1.2.10 | WP_005641407.1 | -
methylenetetrahydrofolate reductase NADPH2 | 5-Methyltetrahydrofolate + Nicotinamide adenine dinucleotide phosphate ⇌ 2 proton + 5,10-Methylenetetrahydrofolate + Nicotinamide adenine dinucleotide phosphate - reduced | cytoplasm | 1.5.1.20 | WP_005642063.1 or GGE_RS07395 | -
rxn03005 | N2-Formyl-N1-(5-phospho-D-ribosyl)glycinamide + 2 proton + 5,6,7,8-Tetrahydrofolate ⇌ N1-(5-Phospho-D-ribosyl)glycinamide + Water + 5,10-Methenyltetrahydrofolate | cytoplasm | - | WP_005641407.1 | -
aminomethyltransferase | 5-formyltetrahydrofolate(2-) + proton ⇌ Water + 5,10-Methenyltetrahydrofolate | cytoplasm | - | WP_005641407.1 | -
dihydropteroate synthase | 2-Amino-4-hydroxy-6-hydroxymethyl-7,8-dihydropteridine diphosphate + 4-Aminobenzoate → Dihydropteroate + Diphosphate | cytoplasm | 2.5.1.15 | 1028806.3.1522.peg | -
Meso-diaminopimelate D-dehydrogenase | meso-2,6-Diaminoheptanedioate + Water + Nicotinamide adenine dinucleotide phosphate ⇌ proton + L-2-Amino-6-oxopimelate + Nicotinamide adenine dinucleotide phosphate - reduced + Ammonium | cytoplasm | 1.4.1.16 | 1028806.3.2177.peg | -
Dihydroneopterin triphosphate pyrophosphatase | 7,8-dihydroneopterin 3-triphosphate(4-) + Water → Dihydroneopterin monophosphate + proton + Diphosphate | cytoplasm | 3.6.1.- | - | -
Dihydroneopterin monophosphate dephosphorylase | Dihydroneopterin monophosphate + Water → Dihydroneopterin + hydrogenphosphate | cytoplasm | 3.6.1.- | - | -
dihydroneopterin aldolase | Dihydroneopterin → 2-Amino-4-hydroxy-6-hydroxymethyl-7,8-dihydropteridine + glycolaldehyde | cytoplasm | 4.1.2.25 | 1028806.3.2116_7.peg | -
2-amino-4-hydroxy-6-hydroxymethyldihydropteridine diphosphokinase | 2-Amino-4-hydroxy-6-hydroxymethyl-7,8-dihydropteridine + ATP → 2-Amino-4-hydroxy-6-hydroxymethyl-7,8-dihydropteridine diphosphate + AMP + proton | cytoplasm | 2.7.6.3 | 1028806.3.2281.peg | -
5-Formethyltetrahydrofolate Cyclo-Ligase | 5-formyltetrahydrofolate(2-) + ATP → ADP + 5,10-Methenyltetrahydrofolate + hydrogenphosphate | cytoplasm | 6.3.3.2 | WP_044232020.1 or GGE_RS00785 | -
GTP 7, 8-8, 9-Dihydrolase | GTP + Water → Formamidopyrimidine nucleoside triphosphate | cytoplasm | 3.5.4.16 | GGE_RS06625 | -
Formamidopyrimidine Nucleoside Triphosphate 7, 8-8, 9-Dihydrolase | Formamidopyrimidine nucleoside triphosphate + Water → 2,5-Diaminopyrimidine nucleoside triphosphate + Formate + proton | cytoplasm | 3.5.4.16 | GGE_RS06625 | -
GTP 7, 8-8, 9-Dihydrolase | 2,5-Diaminopyrimidine nucleoside triphosphate → 2,5-Diamino-6-(5-triphosphoryl-3,4-trihydroxy-2-oxopentyl)- amino-4-oxopyrimidine | cytoplasm | 3.5.4.16 | GGE_RS06625 | -
2-Amino-4-Hydroxy-6- (Erythro-1, 2, 3-Trihydroxypropyl) Dihydropteridine Triphosphate 7, 8-8, 9-Dihydrolase | 7,8-dihydroneopterin 3-triphosphate(4-) + Water → 2,5-Diamino-6-(5-triphosphoryl-3,4-trihydroxy-2-oxopentyl)- amino-4-oxopyrimidine | cytoplasm | 3.5.4.16 | GGE_RS06625 | -

Subsystem: Folate metabolism